One subsystem of GCF_020709315.1 (pascalaldo/bigg_models_data), a genome-scale metabolic model of an organism or community that the file does not name: 9 reactions and 9 genes.
The model file names no subsystems; reactions are grouped by the subsystem or pathway that their identifiers have in BiGG, VMH, KEGG or MetaCyc, so a group may be only a fragment of its pathway.

1. 6-phospho-beta-galactosidase
   H2O + Lactose-6-phosphate ⇌ D-Galactose 6-phosphate + Beta-D-Glucose  (cytosol)
   Genes: CLOINNGCF_020709315_10175

2. Alpha-D-Glucose 1-epimerase
   D-Glucose ⇌ Beta-D-Glucose  (cytosol)

3. Arbutin 6-phosphate glucohydrolase
   Arbutin 6-phosphate + H2O → Beta D glucose 6 phosphate + Hydroquinone  (cytosol)
   Genes: CLOINNGCF_020709315_09750

4. Arabino-3-hexulose-6-P Isomerase
   D-Fructose 6-phosphate → Arabino-3-hexulose-6-P  (cytosol)
   Genes: CLOINNGCF_020709315_14265

5. Ribulose-5-P Synthetase
   Arabino-3-hexulose-6-P → Formaldehyde + D-Ribulose 5-phosphate  (cytosol)
   Genes: CLOINNGCF_020709315_20390

6. N-acetyl-D-mannosamine kinase
   N-Acetyl-D-mannosamine + ATP → N-Acetyl-D-mannosamine 6-phosphate + ADP + H+  (cytosol)
   Genes: CLOINNGCF_020709315_04315

7. Aldose 1-epimerase, EC 5.1.3.3
   Alpha D-glucose ⇌ D-Glucose  (cytosol)
   Genes: CLOINNGCF_020709315_13975

8. Phosphoglycolate phosphatase
   2-Phosphoglycolate + H2O → Glycolate + Phosphate  (cytosol)
   Genes: CLOINNGCF_020709315_04105 or CLOINNGCF_020709315_05645

9. Ribokinase reversible
   ATP + D-Ribose → ADP + Alpha-D-Ribose 5-phosphate + H+  (cytosol)
   Genes: CLOINNGCF_020709315_01625

Subsystem: Carbohydrate Metabolism